inosine-5'-phosphate biosynthesis II in Eubacterium ventriosum ATCC 27560
Subsystem of Generated by homology with MetaCyc database (JunGeng/Microbiota-D3), a genome-scale metabolic model of Eubacterium ventriosum ATCC 27560. It holds 5 reactions and 4 genes.

1. inosine monophosphate cyclohydrolase;IMP cyclohydrolase (IMPCYCLOHYDROLASE-RXN), EC 3.5.4.10
   IMP + H2O <=> 5-formamido-1-(5-phospho-D-ribosyl)-imidazole-4-carboxamide  (system)
   Genes: NQ558_RS05215 [WP_005358976.1]

2. phosphoribosylaminoimidazolecarboxamide formyltransferase;AICAR transformylase;aminoimidazole carboxamide ribonucleotide formyltransferase (AICARTRANSFORM-RXN), EC 2.1.2.3
   5-amino-1-(5-phospho-D-ribosyl)imidazole-4-carboxamide + FORMYL-THF-GLU-N <=> 5-formamido-1-(5-phospho-D-ribosyl)-imidazole-4-carboxamide + H4PteGlun  (system)
   Genes: NQ558_RS05215 [WP_005358976.1]

3. phosphoribosylaminoimidazole carboxylase (AIRCARBOXY-RXN), EC 4.1.1.21
   5-amino-1-(5-phospho-D-ribosyl)imidazole-4-carboxylate + 2 H+ <=> 5-amino-1-(5-phospho-beta-D-ribosyl)imidazole + CO2  (system)
   Genes: purE [WP_040446211.1]

4. phosphoribosylaminoimidazole-succinocarboxamide synthase;phosphoribosylamidoimidazole-succinocarboxamide synthetase (SAICARSYN-RXN), EC 6.3.2.6
   ATP + L-aspartate + 5-amino-1-(5-phospho-D-ribosyl)imidazole-4-carboxylate => ADP + 5'-phosphoribosyl-4-(N-succinocarboxamide)-5-aminoimidazole + H+ + phosphate  (system)
   Genes: NQ558_RS12975 [WP_005362246.1]

5. adenylosuccinate lyase;SAICAR lyase;5'-phosphoribosyl-4-(N-succinocarboxamide)-5-aminoimidazole lyase (AICARSYN-RXN), EC 4.3.2.2
   5'-phosphoribosyl-4-(N-succinocarboxamide)-5-aminoimidazole <=> 5-amino-1-(5-phospho-D-ribosyl)imidazole-4-carboxamide + fumarate  (system)
   Genes: purB [WP_005359915.1]

Genes: NQ558_RS05215, purE, purB, NQ558_RS12975